# Cardiolipin Biosynthesis CL(i-13:0/a-17:0/a-25:0/i-13:0) (SMP0056007, PW056925)

Organism: Homo sapiens
Category: Disease

## Summary
Cardiolipin (CL) is an important component of the inner mitochondrial membrane where it constitutes about 20% of the total lipid composition. It is essential for the optimal function of numerous enzymes that are involved in mitochondrial energy metabolism. (Wikipedia) Cardiolipin biosynthesis occurs mainly in the mitochondria, but there also exists an alternative synthesis route for CDP-diacylglycerol that takes place in the endoplasmic reticulum. This second route may supplement this pathway. All membrane-localized enzymes are coloured dark green in the image. First, dihydroxyacetone phosphate (or glycerone phosphate) from glycolysis is used by the cytosolic enzyme glycerol-3-phosphate dehydrogenase [NAD(+)] to synthesize sn-glycerol 3-phosphate. Second, the mitochondrial outer membrane enzyme glycerol-3-phosphate acyltransferase esterifies an acyl-group to the sn-1 position of sn-glycerol 3-phosphate to form 1-acyl-sn-glycerol 3-phosphate (lysophosphatidic acid or LPA). Third, the enzyme 1-acyl-sn-glycerol-3-phosphate acyltransferase converts LPA into phosphatidic acid (PA or 1,2-diacyl-sn-glycerol 3-phosphate) by esterifying an acyl-group to the sn-2 position of the glycerol backbone. PA is then transferred to the inner mitochondrial membrane to continue cardiolipin synthesis. Fourth, magnesium-dependent phosphatidate cytidylyltransferase catalyzes the conversion of PA into CDP-diacylglycerol. Fifth, CDP-diacylglycerol--glycerol-3-phosphate 3-phosphatidyltransferase synthesizes phosphatidylglycerophosphate (PGP). Sixth, phosphatidylglycerophosphatase and protein-tyrosine phosphatase dephosphorylates PGP to form phosphatidylglycerol (PG). Last, cardiolipin synthase catalyzes the synthesis of cardiolipin by transferring a phosphatidyl group from a second CDP-diacylglycerol to PG. It requires a divalent metal cation cofactor. Newly synthesized cardiolipins undergo remodeling, a process carried out by the enzyme tafazzin. A mutated tafazzin gene disrupts this post-synthetic remodeling and causes Barth syndrome (BTHS), an X-linked human disease (PMID: 16973164). BTHS patients seem to lack acyl specificity and consequently, many potential cardiolipin species can exist (PMID: 16226238).

## Reactions
1. NADH + Dihydroxyacetone phosphate + Hydrogen Ion => NAD + Glycerol 3-phosphate; catalysed by Glycerol-3-phosphate dehydrogenase [NAD(+)], cytoplasmic (GPD1)
2. Isotridecanoyl-CoA + Glycerol 3-phosphate => Coenzyme A + LPA(i-13:0/0:0); catalysed by Glycerol-3-phosphate acyltransferase 1, mitochondrial (GPAM)
3. Anteisoheptadecanoyl-CoA + LPA(i-13:0/0:0) => Coenzyme A + PA(i-13:0/a-17:0); catalysed by 1-acyl-sn-glycerol-3-phosphate acyltransferase epsilon (AGPAT5)
4. Cytidine triphosphate + PA(i-13:0/a-17:0) => CDP-DG(i-13:0/a-17:0) + Pyrophosphate; catalysed by Phosphatidate cytidylyltransferase 2 (CDS2); EC 2.7.7.41
5. CDP-DG(i-13:0/a-17:0) + Glycerol 3-phosphate => Cytidine monophosphate + PGP(i-13:0/a-17:0); catalysed by CDP-diacylglycerol--glycerol-3-phosphate 3-phosphatidyltransferase, mitochondrial (PGS1); EC 2.7.8.5
6. Water + PGP(i-13:0/a-17:0) => PG(i-13:0/a-17:0) + Phosphate; catalysed by Phosphatidylglycerophosphatase and protein-tyrosine phosphatase 1 (PTPMT1)
7. CDP-DG(a-25:0/i-13:0) + PG(i-13:0/a-17:0) => Cytidine monophosphate + CL(i-13:0/a-17:0/a-25:0/i-13:0); catalysed by Cardiolipin synthase (CRLS1)

## Linked pathways
Glycolysis via Dihydroxyacetone phosphate

## Proteins
Phosphatidate cytidylyltransferase 2 (CDS2, O95674); Cardiolipin synthase (CRLS1, Q9UJA2); CDP-diacylglycerol--glycerol-3-phosphate 3-phosphatidyltransferase, mitochondrial (PGS1, Q32NB8); Glycerol-3-phosphate acyltransferase 1, mitochondrial (GPAM, Q9HCL2); Glycerol-3-phosphate dehydrogenase [NAD(+)], cytoplasmic (GPD1, P21695); Phosphatidylglycerophosphatase and protein-tyrosine phosphatase 1 (PTPMT1, Q8WUK0); 1-acyl-sn-glycerol-3-phosphate acyltransferase epsilon (AGPAT5, Q9NUQ2)

## Metabolites
Anteisoheptadecanoyl-CoA; CDP-DG(a-25:0/i-13:0); CDP-DG(i-13:0/a-17:0); CL(i-13:0/a-17:0/a-25:0/i-13:0); Coenzyme A; Cytidine monophosphate; Cytidine triphosphate; Dihydroxyacetone phosphate; Glycerol 3-phosphate; Hydrogen Ion; Isotridecanoyl-CoA; LPA(i-13:0/0:0); NAD; NADH; PA(i-13:0/a-17:0); PG(i-13:0/a-17:0); PGP(i-13:0/a-17:0); Phosphate; Pyrophosphate; Water

## References
PMID 16678169, PMID 21173190, PMID 22409430, PMID 18238778, PMID 16460752, PMID 24549054, PMID 7772607, PMID 14702039, PMID 17974005